One subsystem of AGORA2 Cutibacterium acnes HL005PA1, a genome-scale metabolic model of Cutibacterium acnes HL005PA1, version 2.01: 462 reactions and 123 genes (part 2 of 3).

155. L-cysteine reversible transport via proton symport
   L-cysteine [extracellular space] + H+ [extracellular space] <=> L-cysteine [cytosol] + H+ [cytosol]

156. transport of D-Glucuronate Deaminated Amiodarone Glucuronide (M14)
   Deaminated Amiodarone Glucuronide (M14) [extracellular space] => Deaminated Amiodarone Glucuronide (M14) [cytosol]
   Genes: 765096.3.729_58.peg

157. beta-glucuronidase reaction product export Deaminated Amiodarone (M5)
   Deaminated Amiodarone (M5) [cytosol] => Deaminated Amiodarone (M5) [extracellular space]

158. D-Alanine Transport via Proton Symport
   D-alanine [extracellular space] + H+ [extracellular space] <=> D-alanine [cytosol] + H+ [cytosol]
   Genes: (HMPREF9594_RS04370 or HMPREF9594_RS07335 or HMPREF9594_RS07890 or HMPREF9594_RS07885) or HMPREF9594_RS06825 or ((HMPREF9594_RS07890 or HMPREF9594_RS07885 or HMPREF9594_RS04370 or HMPREF9594_RS07335) and unknown gene)

159. transport of D-Glucuronate Diclofenac Acyl Glucuronide
   Diclofenac Acyl Glucuronide [extracellular space] => Diclofenac Acyl Glucuronide [cytosol]
   Genes: 765096.3.729_58.peg

160. beta-glucuronidase reaction product export Diclofenac
   Diclofenac [cytosol] => Diclofenac [extracellular space]

161. transport of D-Glucuronate Di-N-Desethylamiodarone Glucuronide Conjugate (DDEA_Glc)
   Di-N-Desethylamiodarone Glucuronide Conjugate (DDEA_Glc) [extracellular space] => Di-N-Desethylamiodarone Glucuronide Conjugate (DDEA_Glc) [cytosol]
   Genes: 765096.3.729_58.peg

162. beta-glucuronidase reaction product export Di-N-Desethylamiodarone (DDEA)
   Di-N-Desethylamiodarone (DDEA) [cytosol] => Di-N-Desethylamiodarone (DDEA) [extracellular space]

163. transport of D-Glucuronate Desmethylastemozole Glucuronide
   Desmethylastemozole Glucuronide [extracellular space] => Desmethylastemozole Glucuronide [cytosol]
   Genes: 765096.3.729_58.peg

164. beta-glucuronidase reaction product export Desmethylastemizole
   Desmethylastemizole [cytosol] => Desmethylastemizole [extracellular space]

165. Gemcitabine (2,2-difluorodeoxycytidine) Purine nucleoside ABC transporter
   ATP [cytosol] + Gemcitabine [extracellular space] + H2O [cytosol] => ADP [cytosol] + Gemcitabine [cytosol] + H+ [cytosol] + phosphate [cytosol]

166. 2,2-Difluorodeoxyuridine export
   2,2-Difluorodeoxyuridine [cytosol] => 2,2-Difluorodeoxyuridine [extracellular space]

167. transport of D-Glucuronate Digoxin 16-Glucuronide
   Digoxin 16-Glucuronide [extracellular space] => Digoxin 16-Glucuronide [cytosol]
   Genes: 765096.3.729_58.peg

168. beta-glucuronidase reaction product export Digoxin
   Digoxin [cytosol] => Digoxin [extracellular space]

169. transport of D-Glucuronate Deleobuvir Glucuronide
   Deleobuvir Glucuronide [extracellular space] => Deleobuvir Glucuronide [cytosol]
   Genes: 765096.3.729_58.peg

170. beta-glucuronidase reaction product export Deleobuvir
   Deleobuvir [cytosol] => Deleobuvir [extracellular space]

171. beta-glucuronidase reaction product export 5-O-Desmethyl Donepezil
   5-O-Desmethyl Donepezil [cytosol] => 5-O-Desmethyl Donepezil [extracellular space]

172. beta-glucuronidase reaction product export 6-O-Desmethyldonepezil
   6-O-Desmethyldonepezil [cytosol] => 6-O-Desmethyldonepezil [extracellular space]

173. transport of D-Glucuronate Donepezil Metabolite M11
   Donepezil Metabolite M11 [extracellular space] => Donepezil Metabolite M11 [cytosol]
   Genes: 765096.3.729_58.peg

174. transport of D-Glucuronate Donepezil Metabolite M12
   Donepezil Metabolite M12 [extracellular space] => Donepezil Metabolite M12 [cytosol]
   Genes: 765096.3.729_58.peg

175. transport of D-Glucuronate Donepezil Metabolite M13
   Donepezil Metabolite M13 [extracellular space] => Donepezil Metabolite M13 [cytosol]
   Genes: 765096.3.729_58.peg

176. transport of D-Glucuronate Donepezil Metabolite M14
   Donepezil Metabolite M14 [extracellular space] => Donepezil Metabolite M14 [cytosol]
   Genes: 765096.3.729_58.peg

177. beta-glucuronidase reaction product export Donepezil Metabolite M9
   Donepezil Metabolite M9 [cytosol] => Donepezil Metabolite M9 [extracellular space]

178. transport of D-Glucuronate Etravarine Dihydroxylated Glucuronide
   Etravarine Dihydroxylated Glucuronide [extracellular space] => Etravarine Dihydroxylated Glucuronide [cytosol]
   Genes: 765096.3.729_58.peg

179. beta-glucuronidase reaction product export Etravarine Dihydroxylated (M4  M5  M6)
   Etravarine Dihydroxylated (M4, M5, M6) [cytosol] => Etravarine Dihydroxylated (M4, M5, M6) [extracellular space]

180. transport of D-Glucuronate Dihydroxyvoriconazole Glucuronide
   Dihydroxyvoriconazole Glucuronide [extracellular space] => Dihydroxyvoriconazole Glucuronide [cytosol]
   Genes: 765096.3.729_58.peg

181. beta-glucuronidase reaction product export Dihydroxyvoriconazole
   Dihydroxyvoriconazole [cytosol] => Dihydroxyvoriconazole [extracellular space]

182. Deoxyribose transport via ABC system
   ATP [cytosol] + 2-deoxy-D-ribose [extracellular space] + H2O [cytosol] => ADP [cytosol] + 2-deoxy-D-ribose [cytosol] + H+ [cytosol] + phosphate [cytosol]
   Genes: HMPREF9594_RS08290 and HMPREF9594_RS08305 and HMPREF9594_RS08285 and HMPREF9594_RS08295

183. d_Serine transport via proton symport
   H+ [extracellular space] + D-serine [extracellular space] <=> H+ [cytosol] + D-serine [cytosol]
   Genes: HMPREF9594_RS04370 or HMPREF9594_RS07335 or HMPREF9594_RS07890 or HMPREF9594_RS07885

184. transport of D-Glucuronate Dextrorphan O-Glucuronide
   Dextrorphan O-Glucuronide [extracellular space] => Dextrorphan O-Glucuronide [cytosol]
   Genes: 765096.3.729_58.peg

185. beta-glucuronidase reaction product export Dextrorphan
   Dextrorphan [cytosol] => Dextrorphan [extracellular space]

186. D-Lactate Transport via Proton Symport
   H+ [extracellular space] + D-lactate [extracellular space] <=> H+ [cytosol] + D-lactate [cytosol]

187. transport of D-Glucuronate Efavirenz Glucuronide
   Efavirenz Glucuronide [extracellular space] => Efavirenz Glucuronide [cytosol]
   Genes: 765096.3.729_58.peg

188. beta-glucuronidase reaction product export Efavirenz
   Efavirenz [cytosol] => Efavirenz [extracellular space]

189. transport of D-Glucuronate Eltrombopag Glucuronide (M2)
   Eltrombopag Glucuronide (M2) [extracellular space] => Eltrombopag Glucuronide (M2) [cytosol]
   Genes: 765096.3.729_58.peg

190. transport of D-Glucuronate Eltrombopag M3 (Glucuronide Conjugate)
   Eltrombopag M3 (Glucuronide Conjugate) [extracellular space] => Eltrombopag M3 (Glucuronide Conjugate) [cytosol]
   Genes: 765096.3.729_58.peg

191. transport of D-Glucuronate Eltrombopag M4 (Glucuronide Conjugate)
   Eltrombopag M4 (Glucuronide Conjugate) [extracellular space] => Eltrombopag M4 (Glucuronide Conjugate) [cytosol]
   Genes: 765096.3.729_58.peg

192. beta-glucuronidase reaction product export Eltrombopag
   Eltrombopag [cytosol] => Eltrombopag [extracellular space]

193. beta-glucuronidase reaction product export estradiol
   Estradiol c [cytosol] => Estradiol c [extracellular space]

194. Transport of estradiol-17-glucuronide
   17beta-estradiol 3-glucosiduronic acid [extracellular space] => 17beta-estradiol 3-glucosiduronic acid [cytosol]
   Genes: 765096.3.729_58.peg

195. beta-glucuronidase reaction product export estriol
   Estriol c [cytosol] => Estriol c [extracellular space]

196. beta-glucuronidase reaction product export estrone
   Estrone cytosol [cytosol] => Estrone cytosol [extracellular space]

197. Transport of Estrone-3-glucuronide
   estrone 3-glucosiduronic acid [extracellular space] => estrone 3-glucosiduronic acid [cytosol]
   Genes: 765096.3.729_58.peg

198. transport of D-Glucuronate Ezetimibe Glucuronide
   Ezetimibe Glucuronide [extracellular space] => Ezetimibe Glucuronide [cytosol]
   Genes: 765096.3.729_58.peg

199. beta-glucuronidase reaction product export Ezetimibe
   Ezetimibe [cytosol] => Ezetimibe [extracellular space]

200. iron (II) transport via ABC system
   ATP [cytosol] + Fe2+ [extracellular space] + H2O [cytosol] => ADP [cytosol] + Fe2+ [cytosol] + H+ [cytosol] + phosphate [cytosol]
   Genes: HMPREF9594_RS03995

201. iron (III) transport via ABC system, EC 3.6.3.30
   ATP [cytosol] + Fe3+ [extracellular space] + H2O [cytosol] => ADP [cytosol] + Fe3+ [cytosol] + H+ [cytosol] + phosphate [cytosol]

202. iron (III) dicitrate transport via ABC system
   ATP [cytosol] + 2 Citrate [extracellular space] + Fe3+ [extracellular space] + H2O [cytosol] => ADP [cytosol] + 2 Citrate [cytosol] + Fe3+ [cytosol] + H+ [cytosol] + phosphate [cytosol]
   Genes: HMPREF9594_RS06870 or HMPREF9594_RS00495

203. formate transport via diffusion
   Formate [extracellular space] <=> Formate [cytosol]

204. D-fructose transport via PEP:Pyr PTS
   D-Fructose [extracellular space] + Phosphoenolpyruvate [cytosol] => D-Fructose 1-phosphate [cytosol] + Pyruvate [cytosol]
   Genes: HMPREF9594_RS10035 and HMPREF9594_RS08955 and HMPREF9594_RS08955 and (HMPREF9594_RS11335 or HMPREF9594_RS08955) and unknown gene

205. transport of D-Glucuronate fluvstatin-glucuronide
   fluvstatin-glucuronide [extracellular space] => fluvstatin-glucuronide [cytosol]
   Genes: 765096.3.729_58.peg

206. transport of D-Glucuronate des-isopropyl-dihydro-fluvastatin-tetranor-glucuronide
   des-isopropyl-dihydro-fluvastatin-tetranor-glucuronide [extracellular space] => des-isopropyl-dihydro-fluvastatin-tetranor-glucuronide [cytosol]
   Genes: 765096.3.729_58.peg

207. beta-glucuronidase reaction product export des-isopropyl-dihydro-fluvastatin-tetranor
   des-isopropyl-dihydro-fluvastatin-tetranor [cytosol] => des-isopropyl-dihydro-fluvastatin-tetranor [extracellular space]

208. beta-glucuronidase reaction product export fluvastatin
   fluvastatin [cytosol] => fluvastatin [extracellular space]

209. Galactitol transport via PEP:Pyr PTS
   galactitol [extracellular space] + Phosphoenolpyruvate [cytosol] => Galactitol 1-phosphate [cytosol] + Pyruvate [cytosol]
   Genes: HMPREF9594_RS10035 and HMPREF9594_RS10105 and (HMPREF9594_RS12410 or HMPREF9594_RS12415) and (HMPREF9594_RS10060 or HMPREF9594_RS10110) and unknown gene

210. D-galactose transport via ABC system, EC 3.6.3.17
   ATP [cytosol] + D-Galactose [extracellular space] + H2O [cytosol] => ADP [cytosol] + D-Galactose [cytosol] + H+ [cytosol] + phosphate [cytosol]

211. Galactose Transport (Uniport)
   D-Galactose [extracellular space] <=> D-Galactose [cytosol]

212. D-Galactose Transport via Proton Symport
   D-Galactose [extracellular space] + 2 H+ [extracellular space] => D-Galactose [cytosol] + 2 H+ [cytosol]
   Genes: HMPREF9594_RS03145

213. D-glucosamine transport via PEP:Pyr PTS
   D-Glucosamine [extracellular space] + Phosphoenolpyruvate [cytosol] => D-Glucosamine 6-phosphate [cytosol] + Pyruvate [cytosol]
   Genes: unknown gene and HMPREF9594_RS10035

214. Glycoaldehydye reversible transport
   glycolaldehyde [extracellular space] <=> glycolaldehyde [cytosol]

215. transport of D-Glucuronate glucuronide-conjugate of 3-methoxy-acetaminophen
   glucuronide-conjugate of 3-methoxy-acetaminophen [extracellular space] => glucuronide-conjugate of 3-methoxy-acetaminophen [cytosol]
   Genes: 765096.3.729_58.peg

216. glucuronate transport in via proton symport
   D-glucuronate [extracellular space] + H+ [extracellular space] <=> D-glucuronate [cytosol] + H+ [cytosol]

217. D-glucose transport via PEP:Pyr PTS
   D-glucose [extracellular space] + Phosphoenolpyruvate [cytosol] => D-Glucose 6-phosphate [cytosol] + Pyruvate [cytosol]
   Genes: (unknown gene and HMPREF9594_RS09785 and unknown gene) or (HMPREF9594_RS09785 and HMPREF9594_RS10035 and unknown genes

218. D-glucose transport in via proton symport
   D-glucose [extracellular space] + H+ [extracellular space] => D-glucose [cytosol] + H+ [cytosol]
   Genes: HMPREF9594_RS03145

219. transport of D-Glucuronate Galantamine Glucuronide
   Galantamine Glucuronide [extracellular space] => Galantamine Glucuronide [cytosol]
   Genes: 765096.3.729_58.peg

220. beta-glucuronidase reaction product export Galantamine
   Galantamine [cytosol] => Galantamine [extracellular space]

221. Glycyl-L-asparagine transport via ABC system
   ATP [cytosol] + Glycyl-L-asparagine [extracellular space] + H2O [cytosol] => ADP [cytosol] + Glycyl-L-asparagine [cytosol] + H+ [cytosol] + phosphate [cytosol]
   Genes: HMPREF9594_RS05750 or (HMPREF9594_RS05755 or HMPREF9594_RS03445) or HMPREF9594_RS05120 or HMPREF9594_RS05770

222. Glycyl-L-aspartate transport via ABC system
   ATP [cytosol] + Glycyl-L-aspartate [extracellular space] + H2O [cytosol] => ADP [cytosol] + Glycyl-L-aspartate [cytosol] + H+ [cytosol] + phosphate [cytosol]
   Genes: HMPREF9594_RS05750 or (HMPREF9594_RS05755 or HMPREF9594_RS03445) or HMPREF9594_RS05120 or HMPREF9594_RS05770

223. Glycine betaine transport via ABC system
   ATP [cytosol] + glycine betaine [extracellular space] + H2O [cytosol] => ADP [cytosol] + glycine betaine [cytosol] + H+ [cytosol] + phosphate [cytosol]
   Genes: (HMPREF9594_RS10275 or HMPREF9594_RS05040) or HMPREF9594_RS10260 or HMPREF9594_RS10265

224. sn-Glycerol 3-phosphate transport via ABC system, EC 3.6.3.20
   ATP [cytosol] + Glycerol 3-phosphate [extracellular space] + H2O [cytosol] => ADP [cytosol] + Glycerol 3-phosphate [cytosol] + H+ [cytosol] + phosphate [cytosol]
   Genes: HMPREF9594_RS10220

225. Gly-Cys ABC transporter
   ATP [cytosol] + Gly-Cys [extracellular space] + H2O [cytosol] => ADP [cytosol] + Gly-Cys [cytosol] + H+ [cytosol] + phosphate [cytosol]
   Genes: HMPREF9594_RS05750 or (HMPREF9594_RS05755 or HMPREF9594_RS03445) or HMPREF9594_RS05120 or HMPREF9594_RS05770

226. Glycerol Transport via Channel
   Glycerol [cytosol] <=> Glycerol [extracellular space]
   Genes: HMPREF9594_RS07990

227. Glycyl-L-glutamine transport via ABC system
   ATP [cytosol] + Glycyl-L-glutamine [extracellular space] + H2O [cytosol] => ADP [cytosol] + Glycyl-L-glutamine [cytosol] + H+ [cytosol] + phosphate [cytosol]
   Genes: HMPREF9594_RS05750 or (HMPREF9594_RS05755 or HMPREF9594_RS03445) or HMPREF9594_RS05120 or HMPREF9594_RS05770

228. Glycyl-L-glutamate transport via ABC system
   ATP [cytosol] + Glycyl-L-glutamate [extracellular space] + H2O [cytosol] => ADP [cytosol] + Glycyl-L-glutamate [cytosol] + H+ [cytosol] + phosphate [cytosol]
   Genes: HMPREF9594_RS05750 or (HMPREF9594_RS03445 or HMPREF9594_RS05755) or HMPREF9594_RS05120 or HMPREF9594_RS05770

229. Transport of Glycylleucine by the Apical Pept1 Amino Acid Transporters
   Glycylleucine [extracellular space] + H+ [extracellular space] => Glycylleucine [cytosol] + H+ [cytosol]
   Genes: HMPREF9594_RS05750 or (HMPREF9594_RS03445 or HMPREF9594_RS05755) or HMPREF9594_RS05120 or HMPREF9594_RS05770

230. Glycyl-L-methionine transport via ABC system
   ATP [cytosol] + Glycyl-L-methionine [extracellular space] + H2O [cytosol] => ADP [cytosol] + Glycyl-L-methionine [cytosol] + H+ [cytosol] + phosphate [cytosol]
   Genes: HMPREF9594_RS05750 or (HMPREF9594_RS03445 or HMPREF9594_RS05755) or HMPREF9594_RS05120 or HMPREF9594_RS05770

231. Glycyl-L-phenylalanine transport via ABC system
   ATP [cytosol] + Glycylphenylalanine [extracellular space] + H2O [cytosol] => ADP [cytosol] + Glycylphenylalanine [cytosol] + H+ [cytosol] + phosphate [cytosol]
   Genes: HMPREF9594_RS05750 or (HMPREF9594_RS05755 or HMPREF9594_RS03445) or HMPREF9594_RS05120 or HMPREF9594_RS05770

232. Glycyl-L-proline transport via ABC system
   ATP [cytosol] + Glycylproline [extracellular space] + H2O [cytosol] => ADP [cytosol] + Glycylproline [cytosol] + H+ [cytosol] + phosphate [cytosol]
   Genes: HMPREF9594_RS05750 or (HMPREF9594_RS05755 or HMPREF9594_RS03445) or HMPREF9594_RS05120 or HMPREF9594_RS05770

233. Glycyl-L-tyrosine transport via ABC system
   ATP [cytosol] + Glycyl-L-tyrosine [extracellular space] + H2O [cytosol] => ADP [cytosol] + Glycyl-L-tyrosine [cytosol] + H+ [cytosol] + phosphate [cytosol]
   Genes: HMPREF9594_RS05750 or (HMPREF9594_RS03445 or HMPREF9594_RS05755) or HMPREF9594_RS05120 or HMPREF9594_RS05770

234. Glycine Reversible Transport via Proton Symport
   Glycine [extracellular space] + H+ [extracellular space] <=> Glycine [cytosol] + H+ [cytosol]
   Genes: 765096.3.1521_7.peg or 765096.3.778_7.peg or 765096.3.779_7.peg or 765096.3.890_7.peg

235. transport of D-Glucuronate Gemfibrozil 1-O-Beta-Glucuronide
   Gemfibrozil 1-O-Beta-Glucuronide [extracellular space] => Gemfibrozil 1-O-Beta-Glucuronide [cytosol]
   Genes: 765096.3.729_58.peg

236. transport of D-Glucuronate M3 Glucuronide
   M3 Glucuronide [extracellular space] => M3 Glucuronide [cytosol]
   Genes: 765096.3.729_58.peg

237. beta-glucuronidase reaction product export Gemfibrozil M3 (Benzoic Acid Metabolite)
   Gemfibrozil M3 (Benzoic Acid Metabolite) [cytosol] => Gemfibrozil M3 (Benzoic Acid Metabolite) [extracellular space]

238. transport of D-Glucuronate M2 Glucuronide
   M2 Glucuronide [extracellular space] => M2 Glucuronide [cytosol]
   Genes: 765096.3.729_58.peg

239. beta-glucuronidase reaction product export Gemfibrozil M2 (Benzyl Alcohol Metabolite)
   Gemfibrozil M2 (Benzyl Alcohol Metabolite) [cytosol] => Gemfibrozil M2 (Benzyl Alcohol Metabolite) [extracellular space]

240. transport of D-Glucuronate M1 Glucuronide
   M1 Glucuronide [extracellular space] => M1 Glucuronide [cytosol]
   Genes: 765096.3.729_58.peg

241. beta-glucuronidase reaction product export Gemfibrozil M1 (4-Ring Hydroxylated Metabolite)
   Gemfibrozil M1 (4-Ring Hydroxylated Metabolite) [cytosol] => Gemfibrozil M1 (4-Ring Hydroxylated Metabolite) [extracellular space]

242. beta-glucuronidase reaction product export Gemfibrozil
   Gemfibrozil [cytosol] => Gemfibrozil [extracellular space]

243. transport of D-Glucuronate glucuronide-thiomethyl-acetaminophen conjugate
   glucuronide-thiomethyl-acetaminophen conjugate [extracellular space] => glucuronide-thiomethyl-acetaminophen conjugate [cytosol]
   Genes: 765096.3.729_58.peg

244. H2O Transport via Diffusion
   H2O [extracellular space] <=> H2O [cytosol]

245. Heme transport via ABC system, EC 3.6.3.41
   ATP [cytosol] + H2O [cytosol] + Protoheme [extracellular space] => ADP [cytosol] + H+ [cytosol] + Protoheme [cytosol] + phosphate [cytosol]

246. Mercury (Hg+2) ABC transporter
   ATP [cytosol] + H2O [cytosol] + Hg2+ [cytosol] => ADP [cytosol] + H+ [cytosol] + Hg2+ [extracellular space] + phosphate [cytosol]
   Genes: HMPREF9594_RS00665 or HMPREF9594_RS11290

247. Hydroxymethylpyrimidine transport via ABC
   4-Amino-5-hydroxymethyl-2-methylpyrimidine [extracellular space] + ATP [cytosol] + H2O [cytosol] => 4-Amino-5-hydroxymethyl-2-methylpyrimidine [cytosol] + ADP [cytosol] + H+ [cytosol] + phosphate [cytosol]
   Genes: 765096.3.503_29_28.peg or 765096.3.503_29_28.peg

248. transport of D-Glucuronate Hesperetin 3 7-Diglucuronide
   Hesperetin 3,7-Diglucuronide [extracellular space] => Hesperetin 3,7-Diglucuronide [cytosol]
   Genes: 765096.3.729_58.peg

249. transport of D-Glucuronate Hesperetin 3-O-Glucuronide 7-Sulfate
   Hesperetin 3-O-Glucuronide 7-Sulfate [extracellular space] => Hesperetin 3-O-Glucuronide 7-Sulfate [cytosol]
   Genes: 765096.3.729_58.peg

250. beta-glucuronidase reaction product export Hesperetin 3-O-Sulfate
   Hesperetin 3-O-Sulfate [cytosol] => Hesperetin 3-O-Sulfate [extracellular space]

251. transport of D-Glucuronate Hesperetin 7-O-Glucuronide 3-Sulfate
   Hesperetin 7-O-Glucuronide 3-Sulfate [extracellular space] => Hesperetin 7-O-Glucuronide 3-Sulfate [cytosol]
   Genes: 765096.3.729_58.peg

252. beta-glucuronidase reaction product export Hesperetin 7-O-Sulfate
   Hesperetin 7-O-Sulfate [cytosol] => Hesperetin 7-O-Sulfate [extracellular space]

253. beta-glucuronidase reaction product export Hesperetin
   Hesperetin [cytosol] => Hesperetin [extracellular space]

254. Hypoxanthine Transport
   Hypoxanthine [extracellular space] <=> Hypoxanthine [cytosol]
   Genes: HMPREF9594_RS10615

255. transport of D-Glucuronate ibuprofen acyl glucuronide
   ibuprofen acyl glucuronide [extracellular space] => ibuprofen acyl glucuronide [cytosol]
   Genes: 765096.3.729_58.peg

256. beta-glucuronidase reaction product export ibuprofen-S
   ibuprofen-S [cytosol] => ibuprofen-S [extracellular space]

257. L-isoleucine reversible transport via proton symport
   H+ [extracellular space] + L-isoleucine [extracellular space] <=> H+ [cytosol] + L-isoleucine [cytosol]
   Genes: HMPREF9594_RS06345

258. Transport of L-Isoleucine  via Sodium Symport
   L-isoleucine [extracellular space] + Sodium [extracellular space] => L-isoleucine [cytosol] + Sodium [cytosol]
   Genes: 765096.3.1098_27.peg

259. transport of D-Glucuronate Indomethacin Glucuronide
   Indomethacin Glucuronide [extracellular space] => Indomethacin Glucuronide [cytosol]
   Genes: 765096.3.729_58.peg

260. beta-glucuronidase reaction product export Indomethacin
   Indomethacin [cytosol] => Indomethacin [extracellular space]

261. Indole transport via proton symport, reversible
   H+ [extracellular space] + Indole [extracellular space] <=> H+ [cytosol] + Indole [cytosol]

262. Transport of Inositol via Proton Symport, EC 2.6.1.42
   H+ [extracellular space] + myo-inositol [extracellular space] <=> H+ [cytosol] + myo-inositol [cytosol]
   Genes: HMPREF9594_RS10545

263. transport of D-Glucuronate Indanyl Glucuronide M1
   Indanyl Glucuronide M1 [extracellular space] => Indanyl Glucuronide M1 [cytosol]
   Genes: 765096.3.729_58.peg

264. beta-glucuronidase reaction product export Indinavir
   Indinavir [cytosol] => Indinavir [extracellular space]

265. transport of D-Glucuronate Isosorbide 5-Mononitrate 2-Beta-D-Glucuronide
   Isosorbide 5-Mononitrate 2-Beta-D-Glucuronide [extracellular space] => Isosorbide 5-Mononitrate 2-Beta-D-Glucuronide [cytosol]
   Genes: 765096.3.729_58.peg

266. beta-glucuronidase reaction product export Isosorbide 5-Mononitrate
   Isosorbide 5-Mononitrate [cytosol] => Isosorbide 5-Mononitrate [extracellular space]

267. transport of D-Glucuronate Ketoprofen Glucuronide
   Ketoprofen Glucuronide [extracellular space] => Ketoprofen Glucuronide [cytosol]
   Genes: 765096.3.729_58.peg

268. beta-glucuronidase reaction product export Ketoprofen (2-(3-Benzoylphenyl)Propionic Acid)
   Ketoprofen (2-(3-Benzoylphenyl)Propionic Acid) [cytosol] => Ketoprofen (2-(3-Benzoylphenyl)Propionic Acid) [extracellular space]

269. Lactulose transport via proton symport
   H+ [extracellular space] + Lactulose [extracellular space] <=> H+ [cytosol] + Lactulose [cytosol]

270. L-leucine reversible transport via proton symport
   H+ [extracellular space] + L-leucine [extracellular space] <=> H+ [cytosol] + L-leucine [cytosol]
   Genes: HMPREF9594_RS06345

271. Transport of L-Leucine via Sodium Symport
   L-leucine [extracellular space] + Sodium [extracellular space] => L-leucine [cytosol] + Sodium [cytosol]
   Genes: 765096.3.1098_27.peg

272. beta-glucuronidase reaction product export Losartan-E3174/ losartan-M6
   Losartan-E3174/ losartan-M6 [cytosol] => Losartan-E3174/ losartan-M6 [extracellular space]

273. transport of D-Glucuronate Losartan-N1-glucuronide
   Losartan-N1-glucuronide [extracellular space] => Losartan-N1-glucuronide [cytosol]
   Genes: 765096.3.729_58.peg

274. transport of D-Glucuronate Losartan-M4 (glucuronide derivative)
   Losartan-M4 (glucuronide derivative) [extracellular space] => Losartan-M4 (glucuronide derivative) [cytosol]
   Genes: 765096.3.729_58.peg

275. transport of D-Glucuronate Losartan-N2-glucuronide / Losartan-M7
   Losartan-N2-glucuronide / Losartan-M7 [extracellular space] => Losartan-N2-glucuronide / Losartan-M7 [cytosol]
   Genes: 765096.3.729_58.peg

276. beta-glucuronidase reaction product export Losartan
   Losartan [cytosol] => Losartan [extracellular space]

277. L-Lactate Reversible Transport via Proton Symport
   H+ [extracellular space] + L-lactate [extracellular space] <=> H+ [cytosol] + L-lactate [cytosol]
   Genes: HMPREF9594_RS09185

278. maltohexaose transport via ABC system
   ATP [cytosol] + H2O [cytosol] + Maltohexaose [extracellular space] => ADP [cytosol] + H+ [cytosol] + Maltohexaose [cytosol] + phosphate [cytosol]
   Genes: (HMPREF9594_RS06695 or HMPREF9594_RS04685) or (HMPREF9594_RS04680 or HMPREF9594_RS10245 or HMPREF9594_RS06690 or HMPREF9594_RS06685) or (HMPREF9594_RS06700 or HMPREF9594_RS04690)

279. Maltotriose transport via ABC system, EC 3.6.3
   ATP [cytosol] + H2O [cytosol] + maltotriose [extracellular space] => ADP [cytosol] + H+ [cytosol] + maltotriose [cytosol] + phosphate [cytosol]
   Genes: unknown gene and (HMPREF9594_RS04690 or HMPREF9594_RS06700) and (HMPREF9594_RS06685 or HMPREF9594_RS06690 or HMPREF9594_RS10245 or HMPREF9594_RS04680) and (HMPREF9594_RS06695 or HMPREF9594_RS04685)

280. maltose transport via ABC system, EC 3.6.3.19
   ATP [cytosol] + H2O [cytosol] + Maltose [extracellular space] => ADP [cytosol] + H+ [cytosol] + Maltose [cytosol] + phosphate [cytosol]
   Genes: (HMPREF9594_RS04685 or HMPREF9594_RS06695) and (HMPREF9594_RS06690 or HMPREF9594_RS06685 or HMPREF9594_RS04680 or HMPREF9594_RS10245) and (HMPREF9594_RS04690 or HMPREF9594_RS06700)

281. maltose transport via PEP:Pyr PTS
   Maltose [extracellular space] + Phosphoenolpyruvate [cytosol] => Maltose 6-phosphate [cytosol] + Pyruvate [cytosol]
   Genes: unknown genes and HMPREF9594_RS10035 and unknown gene

282. mannose transport via ABC transporter
   ATP [cytosol] + H2O [cytosol] + D-Mannose [extracellular space] => ADP [cytosol] + H+ [cytosol] + D-Mannose [cytosol] + phosphate [cytosol]

283. D-mannose transport via PEP:Pyr PTS
   D-Mannose [extracellular space] + Phosphoenolpyruvate [cytosol] => D-Mannose 6-phosphate [cytosol] + Pyruvate [cytosol]
   Genes: HMPREF9594_RS10035 and HMPREF9594_RS11330 and HMPREF9594_RS11330 and unknown gene and HMPREF9594_RS11330

284. transport of D-Glucuronate Midazolam-glucuronide
   Midazolam-Glucuronide [extracellular space] => Midazolam-Glucuronide [cytosol]
   Genes: 765096.3.729_58.peg

285. transport of D-Glucuronate Midazolam Glucuronide
   Midazolam Glucuronide [extracellular space] => Midazolam Glucuronide [cytosol]
   Genes: 765096.3.729_58.peg

286. beta-glucuronidase reaction product export Midazolam
   Midazolam [cytosol] => Midazolam [extracellular space]

287. L-methionyl-L-alanine transport via ABC system
   ATP [cytosol] + H2O [cytosol] + L-methionyl-L-alanine [extracellular space] => ADP [cytosol] + H+ [cytosol] + L-methionyl-L-alanine [cytosol] + phosphate [cytosol]
   Genes: HMPREF9594_RS05750 or (HMPREF9594_RS05755 or HMPREF9594_RS03445) or HMPREF9594_RS05120 or HMPREF9594_RS05770

288. D-methionine transport via ABC system
   ATP [cytosol] + H2O [cytosol] + D-Methionine [extracellular space] => ADP [cytosol] + H+ [cytosol] + D-Methionine [cytosol] + phosphate [cytosol]
   Genes: (HMPREF9594_RS06760 or WP_002515988.1) and unknown gene and HMPREF9594_RS06770

289. L-methionine S-oxide transport via ABC system
   ATP [cytosol] + H2O [cytosol] + L-Methionine Sulfoxide [extracellular space] => ADP [cytosol] + H+ [cytosol] + L-Methionine Sulfoxide [cytosol] + phosphate [cytosol]
   Genes: HMPREF9594_RS06770 and unknown gene and (WP_002515988.1 or HMPREF9594_RS06760)

290. L-methionine R-oxide transport via ABC system
   ATP [cytosol] + H2O [cytosol] + L-methionine-R-sulfoxide [extracellular space] => ADP [cytosol] + H+ [cytosol] + L-methionine-R-sulfoxide [cytosol] + phosphate [cytosol]
   Genes: unknown gene and HMPREF9594_RS06770 and (HMPREF9594_RS06760 or WP_002515988.1)

291. L-methionine transport via ABC system
   ATP [cytosol] + H2O [cytosol] + L-methionine [extracellular space] => ADP [cytosol] + H+ [cytosol] + L-methionine [cytosol] + phosphate [cytosol]
   Genes: 765096.3.1015_24.peg or 765096.3.1016_23.peg or 765096.3.1017_25.peg

292. transport of D-Glucuronate Misonidazole Glucuronide
   Misonidazole Glucuronide [extracellular space] => Misonidazole Glucuronide [cytosol]
   Genes: 765096.3.729_58.peg

293. beta-glucuronidase reaction product export Misonidazole
   Misonidazole [cytosol] => Misonidazole [extracellular space]

294. Menaquinone Secretion/ Uptake (Menaquinone 8)
   Menaquinone 8 [cytosol] <=> Menaquinone 8 [extracellular space]

295. mannitol transport via PEP:Pyr PTS
   D-Mannitol [extracellular space] + Phosphoenolpyruvate [cytosol] => D-Mannitol 1-phosphate [cytosol] + Pyruvate [cytosol]
   Genes: (HMPREF9594_RS01700 or HMPREF9594_RS01705) and HMPREF9594_RS10035 and unknown gene and (HMPREF9594_RS01705 or HMPREF9594_RS01700) and unknown gene

296. manganese transport in via proton symport
   H+ [extracellular space] + Mn2+ [extracellular space] => H+ [cytosol] + Mn2+ [cytosol]
   Genes: HMPREF9594_RS06325

297. transport of D-Glucuronate Morphine 3-Glucuronide
   Morphine 3-Glucuronide [extracellular space] => Morphine 3-Glucuronide [cytosol]
   Genes: 765096.3.729_58.peg

298. transport of D-Glucuronate Morphine 6-Glucuronide
   Morphine 6-Glucuronide [extracellular space] => Morphine 6-Glucuronide [cytosol]
   Genes: 765096.3.729_58.peg

299. beta-glucuronidase reaction product export Morphine
   Morphine [cytosol] => Morphine [extracellular space]

300. transport of D-Glucuronate Metronidazole Beta-D-Glucuronide
   Metronidazole Beta-D-Glucuronide [extracellular space] => Metronidazole Beta-D-Glucuronide [cytosol]
   Genes: 765096.3.729_58.peg

Subsystem: Transport, extracellular